A KEGG organism pathway
Organism: Streptococcus pneumoniae CGSP14 (serotype 14) (Prokaryotes > Bacteria > Bacilli > Streptococcus)
Genes are placed on KEGG's reference pathway by orthology. The organism may not use every step.

## Reactions
- Malonyl-CoA + Acyl-carrier protein => Malonyl-[acyl-carrier protein]. Malonyl-CoA + Acyl-carrier protein <=> CoA + Malonyl-[acyl-carrier protein] (R01626, EC 2.3.1.39). Catalysed by [acyl-carrier-protein] S-malonyltransferase: fabD (SPCG_0418).
- Apo-[acyl-carrier protein] => Acyl-carrier protein. CoA + Apo-[acyl-carrier protein] <=> Adenosine 3',5'-bisphosphate + Acyl-carrier protein (R01625, EC 2.7.8.7). Catalysed by holo-[acyl-carrier protein] synthase: acpS (SPCG_1671).

## Other genes on the map
- acpP (SPCG_0040): acyl carrier protein, putative [K02078]
- acp (SPCG_0416): acyl carrier protein [K02078]

This pathway is Mycolic acid biosynthesis - Streptococcus pneumoniae CGSP14 (serotype 14).
KEGG pathway spw00074
Class: Metabolism > Lipid metabolism
